A KEGG organism pathway
Organism: Shigella flexneri 2003036 (Prokaryotes > Bacteria > Enterobacteria > Shigella)
The steps and any description are KEGG's general ones. This genome's genes are matched to them by orthology.

Genes:
SFy_1553: flagellar basal body P-ring formation protein FlgA [K02386]
SFy_1555: flagellar basal-body rod protein FlgB [K02387]
SFy_1556: flagellar basal-body rod protein FlgC [K02388]
SFy_1558: flagellar basal-body rod modification protein FlgD [K02389]
SFy_1559: flagellar hook protein FlgE [K02390]
SFy_1561: flagellar basal-body rod protein FlgF [K02391]
SFy_1562: flagellar basal-body rod protein FlgG [K02392]
SFy_1564: flagellar L-ring protein FlgH [K02393]
SFy_1565: flagellar P-ring protein FlgI [K02394]
SFy_1566: peptidoglycan hydrolase FlgJ [K02395]
SFy_1567: flagellar hook-associated 1 domain protein [K02396]
SFy_1551: negative regulator of flagellin synthesis FlgM [K02398]
SFy_1550: flagellar biosynthesis protein FlgN [K02399]
SFy_0375: FhiA [K02400]
SFy_2749: flagellar biosynthesis protein FlhA [K02400]
SFy_2752: FlhB [K02401]
SFy_2773: flagellar transcriptional activator FlhC [K02402]
SFy_2809: RNA polymerase sigma factor FliA [K02405]
SFy_2811: flagellin [K02406]
SFy_2812: flagellar hook-associated protein 2 [K02407]
SFy_2831: flagellar hook-basal body complex protein FliE [K02408]
SFy_2833: flagellar M-ring domain protein [K02409]
SFy_2837: flagellar motor switch protein FliG [K02410]
SFy_2840: flagellar assembly protein H [K02411]
SFy_2841: FliI [K02412; EC 7.4.2.8]
SFy_2842: flagellar protein FliJ [K02413]
SFy_2845: flagellar hook-length control protein FliK [K02414]
SFy_2846: flagellar protein FliL [K02415]
SFy_2848: flagellar motor switch protein FliM [K02416]
SFy_2849: FliN [K02417]
SFy_2850: flagellar biosynthesis protein FliO [K02418]
SFy_2851: flagellar biosynthesis protein FliP [K02419]
SFy_2852: hypothetical protein [K02420]
SFy_2853: flagellar biosynthesis protein FliR [K02421]
SFy_2813: flagellar secretion chaperone FliS [K02422]
SFy_2814: flagellar protein FliT [K02423]
SFy_2807: cystine transporter subunit [K02424]
SFy_2808: regulator of sigma S factor FliZ [K02425]
SFy_2771: MotA [K02556]
SFy_0376: lateral flagellar motor protein B [K02557]
SFy_2769: MotB [K02557]
SFy_4432: RNA polymerase primary sigma factor [K03086]
SFy_4627: RNA polymerase sigma-54 factor [K03092]

The pathway described above: Flagellar assembly - Shigella flexneri 2003036
KEGG pathway sfn02040
Class: Cellular Processes > Cell motility
